Transport, Membrane in an organism or community that the file does not name (part 2 of 2)
Subsystem of sve_target_model_sco (kaist-sbml/gem), a genome-scale metabolic model of an organism or community that the file does not name. It holds 161 reactions and 328 genes.

- H+ [extracellular] + Indole [extracellular] <-> H+ [cytoplasm] + Indole [cytoplasm]. Indole transport via proton symport, reversible, no gene assigned.
- Inosine [extracellular] + H+ [extracellular] <-> H+ [cytoplasm] + Inosine [cytoplasm]. inosine transport in via proton symport, reversible, no gene assigned.
- L-alanine-D-glutamate [extracellular] + H+ [extracellular] -> H+ [cytoplasm] + L-alanine-D-glutamate [cytoplasm]. L-alanyl-D-glutamate transport in via proton symport, encoded by SVEN_RS13835 or SVEN_RS21250.
- H2O [cytoplasm] + Lactose [extracellular] + ATP [cytoplasm] -> Phosphate [cytoplasm] + Lactose [cytoplasm] + H+ [cytoplasm] + ADP [cytoplasm]. Lactose transport via ABC system, encoded by SVEN_RS32915 and SVEN_RS22075 and SVEN_RS12035 and SVEN_RS32710 and SVEN_RS12730 and SVEN_RS34790 and SVEN_RS32925 and SVEN_RS22065 and SVEN_RS28865 and SVEN_RS32655 and SVEN_RS32920 and SVEN_RS34795 and SVEN_RS12725 and SVEN_RS32660 and SVEN_RS22070.
- H2O [cytoplasm] + ATP [cytoplasm] + L-Leucine [extracellular] -> ADP [cytoplasm] + L-Leucine [cytoplasm] + H+ [cytoplasm] + Phosphate [cytoplasm]. L-leucine transport via ABC system, encoded by (SVEN_RS31215 and SVEN_RS31210 and SVEN_RS31205 and SVEN_RS31200 and SVEN_RS08045 and SVEN_RS02810 and SVEN_RS22610 and SVEN_RS31195 and SVEN_RS02815 and SVEN_RS08050) or (SVEN_RS08030 and SVEN_RS08035 and SVEN_RS08040 and SVEN_RS33310 and SVEN_RS35080 and SVEN_RS31200 and SVEN_RS08045 and SVEN_RS06770 and SVEN_RS30500 and SVEN_RS28880 and SVEN_RS26970 and SVEN_RS02810 and SVEN_RS08050 and SVEN_RS24550 and SVEN_RS33275 and SVEN_RS34420 and SVEN_RS31200 and SVEN_RS08045 and SVEN_RS06775 and SVEN_RS31195 and SVEN_RS02815 and SVEN_RS08050) or (SVEN_RS35080 and SVEN_RS12920 and SVEN_RS31200 and SVEN_RS08045 and SVEN_RS26970 and SVEN_RS02810 and SVEN_RS06685 and SVEN_RS06775 and SVEN_RS31195 and SVEN_RS02810 and SVEN_RS02815 and SVEN_RS08050 and SCO7183 and SCO7184 and SCO7185).
- H+ [extracellular] + Lipoate [extracellular] -> H+ [cytoplasm] + Lipoate [cytoplasm]. Lipoate transport via proton symport, no gene assigned.
- L-Lactate [extracellular] + H+ [extracellular] <-> H+ [cytoplasm] + L-Lactate [cytoplasm]. L-lactate reversible transport via proton symport, encoded by SCO3029.
- H+ [extracellular] + L-Lyxose [extracellular] -> H+ [cytoplasm] + L-Lyxose [cytoplasm]. L-Lyxose transport via proton symport, no gene assigned.
- H2O [cytoplasm] + Maltose [extracellular] + ATP [cytoplasm] -> Maltose [cytoplasm] + ADP [cytoplasm] + H+ [cytoplasm] + Phosphate [cytoplasm]. maltose transport via ABC system (EC 3.6.3.19), encoded by SVEN_RS12035 and SVEN_RS03010 and SVEN_RS33370 and SVEN_RS09295 and SVEN_RS28865 and SVEN_RS32810 and SVEN_RS24320 and SVEN_RS32815 and SVEN_RS24315 and SVEN_RS03005 and SVEN_RS09300 and SVEN_RS29305 and SVEN_RS09305 and SVEN_RS12920 and SVEN_RS33450 and SVEN_RS16065 and SVEN_RS30010 and SVEN_RS35325 and SVEN_RS19725 and SVEN_RS33490 and SVEN_RS26465 and SVEN_RS14295 and SVEN_RS33025 and SVEN_RS29340 and SVEN_RS13445 and SVEN_RS03765 and SVEN_RS24550 and SVEN_RS23675 and SVEN_RS25565 and SVEN_RS00575 and SVEN_RS26365 and SVEN_RS34730 and SVEN_RS23645 and SVEN_RS05950.
- H2O [cytoplasm] + Maltohexaose [extracellular] + ATP [cytoplasm] -> Phosphate [cytoplasm] + Maltohexaose [cytoplasm] + H+ [cytoplasm] + ADP [cytoplasm]. maltohexaose transport via ABC system, encoded by SVEN_RS12035 and SVEN_RS03010 and SVEN_RS33370 and SVEN_RS09295 and SVEN_RS28865 and SVEN_RS32810 and SVEN_RS24320 and SVEN_RS32815 and SVEN_RS24315 and SVEN_RS03005 and SVEN_RS09300 and SVEN_RS29305 and SVEN_RS09305 and SVEN_RS12920 and SVEN_RS33450 and SVEN_RS16065 and SVEN_RS30010 and SVEN_RS35325 and SVEN_RS19725 and SVEN_RS33490 and SVEN_RS26465 and SVEN_RS14295 and SVEN_RS33025 and SVEN_RS29340 and SVEN_RS13445 and SVEN_RS03765 and SVEN_RS24550 and SVEN_RS23675 and SVEN_RS25565 and SVEN_RS00575 and SVEN_RS26365 and SVEN_RS34730 and SVEN_RS23645 and SVEN_RS05950.
- H2O [cytoplasm] + ATP [cytoplasm] + Maltopentaose [extracellular] -> Phosphate [cytoplasm] + H+ [cytoplasm] + ADP [cytoplasm] + Maltopentaose [cytoplasm]. maltopentaose transport via ABC system, encoded by SVEN_RS12035 and SVEN_RS03010 and SVEN_RS33370 and SVEN_RS09295 and SVEN_RS28865 and SVEN_RS32810 and SVEN_RS24320 and SVEN_RS32815 and SVEN_RS24315 and SVEN_RS03005 and SVEN_RS09300 and SVEN_RS29305 and SVEN_RS09305 and SVEN_RS12920 and SVEN_RS33450 and SVEN_RS16065 and SVEN_RS30010 and SVEN_RS35325 and SVEN_RS19725 and SVEN_RS33490 and SVEN_RS26465 and SVEN_RS14295 and SVEN_RS33025 and SVEN_RS29340 and SVEN_RS13445 and SVEN_RS03765 and SVEN_RS24550 and SVEN_RS23675 and SVEN_RS25565 and SVEN_RS00575 and SVEN_RS26365 and SVEN_RS34730 and SVEN_RS23645 and SVEN_RS05950.
- Maltotriose [extracellular] + H2O [cytoplasm] + ATP [cytoplasm] -> ADP [cytoplasm] + Maltotriose [cytoplasm] + H+ [cytoplasm] + Phosphate [cytoplasm]. Maltotriose transport via ABC system (EC 3.6.3), encoded by SVEN_RS12035 and SVEN_RS03010 and SVEN_RS33370 and SVEN_RS09295 and SVEN_RS28865 and SVEN_RS32810 and SVEN_RS24320 and SVEN_RS32815 and SVEN_RS24315 and SVEN_RS03005 and SVEN_RS09300 and SVEN_RS29305 and SVEN_RS09305 and SVEN_RS12920 and SVEN_RS33450 and SVEN_RS16065 and SVEN_RS30010 and SVEN_RS35325 and SVEN_RS19725 and SVEN_RS33490 and SVEN_RS26465 and SVEN_RS14295 and SVEN_RS33025 and SVEN_RS29340 and SVEN_RS13445 and SVEN_RS03765 and SVEN_RS24550 and SVEN_RS23675 and SVEN_RS25565 and SVEN_RS00575 and SVEN_RS26365 and SVEN_RS34730 and SVEN_RS23645 and SVEN_RS05950.
- H2O [cytoplasm] + ATP [cytoplasm] + Maltotetraose [extracellular] -> Maltotetraose [cytoplasm] + ADP [cytoplasm] + H+ [cytoplasm] + Phosphate [cytoplasm]. maltotetraose transport via ABC system (EC 3.6.3), encoded by SVEN_RS12035 and SVEN_RS03010 and SVEN_RS33370 and SVEN_RS09295 and SVEN_RS28865 and SVEN_RS32810 and SVEN_RS24320 and SVEN_RS32815 and SVEN_RS24315 and SVEN_RS03005 and SVEN_RS09300 and SVEN_RS29305 and SVEN_RS09305 and SVEN_RS12920 and SVEN_RS33450 and SVEN_RS16065 and SVEN_RS30010 and SVEN_RS35325 and SVEN_RS19725 and SVEN_RS33490 and SVEN_RS26465 and SVEN_RS14295 and SVEN_RS33025 and SVEN_RS29340 and SVEN_RS13445 and SVEN_RS03765 and SVEN_RS24550 and SVEN_RS23675 and SVEN_RS25565 and SVEN_RS00575 and SVEN_RS26365 and SVEN_RS34730 and SVEN_RS23645 and SVEN_RS05950.
- H+ [extracellular] + D-Mannose [extracellular] -> H+ [cytoplasm] + D-Mannose [cytoplasm]. D-mannose transport in via proton symport, no gene assigned.
- Melibiose [extracellular] + H+ [extracellular] -> H+ [cytoplasm] + Melibiose [cytoplasm]. melibiose transport in via symport, no gene assigned.
- Melibiitol [extracellular] + H+ [extracellular] -> Melibiitol [cytoplasm] + H+ [cytoplasm]. melibiitol transport in via symport, no gene assigned.
- Methanol [extracellular] <-> Methanol [cytoplasm]. Methanol reversible transport via diffusion, spontaneous (no gene).
- H2O [cytoplasm] + ATP [cytoplasm] + L-Methionine [extracellular] -> L-Methionine [cytoplasm] + ADP [cytoplasm] + H+ [cytoplasm] + Phosphate [cytoplasm]. L-methionine transport via ABC system, encoded by SVEN_RS05650 and SVEN_RS05655 and SVEN_RS28600 and SVEN_RS06685 and SVEN_RS14485 and SVEN_RS26650 and SVEN_RS12920 and SVEN_RS31085 and SVEN_RS16065 and SVEN_RS35440 and SVEN_RS35325 and SVEN_RS30300 and SVEN_RS23940 and SVEN_RS33490 and SVEN_RS26465 and SVEN_RS03340 and SVEN_RS12110 and SVEN_RS36505 and SVEN_RS14295 and SVEN_RS35155 and SVEN_RS33025 and SVEN_RS16250 and SVEN_RS09540 and SVEN_RS30500 and SVEN_RS13445 and SVEN_RS26970 and SVEN_RS05660 and SVEN_RS30895 and SVEN_RS27515 and SVEN_RS24550 and SVEN_RS23675 and SVEN_RS02985 and SVEN_RS25565 and SVEN_RS35160 and SVEN_RS03920 and SVEN_RS00575 and SVEN_RS26365 and SVEN_RS02225 and SVEN_RS34730 and SVEN_RS17770 and SVEN_RS16355 and SVEN_RS23645 and SVEN_RS05950 and SVEN_RS23350 and SVEN_RS23670 and SVEN_RS24980 and SVEN_RS34420.
- H2O [cytoplasm] + D-Mannitol [extracellular] + ATP [cytoplasm] -> D-Mannitol [cytoplasm] + ADP [cytoplasm] + H+ [cytoplasm] + Phosphate [cytoplasm]. mannitol transport via ABC system, encoded by SCO1898 and SVEN_RS33365 and SVEN_RS24320 and SVEN_RS12920 and SVEN_RS33450 and SVEN_RS16065 and SVEN_RS30010 and SVEN_RS35325 and SVEN_RS19725 and SVEN_RS33490 and SVEN_RS26465 and SVEN_RS14295 and SVEN_RS33025 and SVEN_RS29340 and SVEN_RS13445 and SVEN_RS03765 and SVEN_RS24550 and SVEN_RS23675 and SVEN_RS25565 and SVEN_RS00575 and SVEN_RS26365 and SVEN_RS34730 and SVEN_RS23645 and SVEN_RS05950.
- Mn2+ [extracellular] + H+ [extracellular] -> Mn2+ [cytoplasm] + H+ [cytoplasm]. manganese (Mn+2) transport in via proton symport, encoded by SCO4993.
- Nitrous oxide [extracellular] <-> Nitrous oxide [cytoplasm]. nitrious oxide transport via diffusion, spontaneous (no gene).
- NMN [extracellular] -> NMN [cytoplasm]. NMN permease, encoded by SVEN_RS05050.
- H2O [cytoplasm] + Ornithine [extracellular] + ATP [cytoplasm] -> Ornithine [cytoplasm] + ADP [cytoplasm] + H+ [cytoplasm] + Phosphate [cytoplasm]. ornithine transport via ABC system (EC 3.6.3.21), encoded by SCO2828 and SCO2829 and SCO2830 and SVEN_RS06685 and SVEN_RS14485 and SVEN_RS12920 and SVEN_RS31085 and SVEN_RS16065 and SVEN_RS35440 and SVEN_RS35325 and SVEN_RS30300 and SVEN_RS23940 and SVEN_RS25495 and SVEN_RS33490 and SVEN_RS26465 and SVEN_RS25560 and SVEN_RS36505 and SVEN_RS14295 and SVEN_RS35155 and SVEN_RS33025 and SVEN_RS16250 and SVEN_RS30500 and SVEN_RS13445 and SVEN_RS26970 and SVEN_RS05660 and SVEN_RS30895 and SVEN_RS27515 and SVEN_RS24550 and SVEN_RS23675 and SVEN_RS25565 and SVEN_RS35160 and SVEN_RS03920 and SVEN_RS00575 and SVEN_RS26365 and SVEN_RS34730 and SVEN_RS16355 and SVEN_RS23645 and SVEN_RS23640 and SVEN_RS05950 and SVEN_RS23350 and SVEN_RS23670 and SVEN_RS34420.
- Orotate [extracellular] + 2 H+ [extracellular] -> 2 H+ [cytoplasm] + Orotate [cytoplasm]. Orotate transport via proton symport (2 H), encoded by SVEN_RS15405 or SVEN_RS25235.
- H+ [extracellular] + Phenylacetaldehyde [extracellular] <-> Phenylacetaldehyde [cytoplasm] + H+ [cytoplasm]. phenylacetaldehyde reversible transport via proton symport, no gene assigned.
- H+ [extracellular] + L-Phenylalanine [extracellular] <-> L-Phenylalanine [cytoplasm] + H+ [cytoplasm]. L-phenylalanine reversible transport via proton symport, encoded by SVEN_RS11885 or SVEN_RS13160 or SVEN_RS11890 or SVEN_RS11875 or SVEN_RS06240.
- Sodium [extracellular] + (R)-Pantothenate [extracellular] -> Sodium [cytoplasm] + (R)-Pantothenate [cytoplasm]. Pantothenate sodium symporter, encoded by SVEN_RS12990 or SVEN_RS24215.
- Propionate (n-C3:0) [extracellular] + Sodium [extracellular] -> Sodium [cytoplasm] + Propionate (n-C3:0) [cytoplasm]. Na+/Propionate symporter, encoded by SVEN_RS12990 or SVEN_RS24215.
- L-Proline [extracellular] + ATP [cytoplasm] + H2O [cytoplasm] -> L-Proline [cytoplasm] + Phosphate [cytoplasm] + H+ [cytoplasm] + ADP [cytoplasm]. L-proline transport via ABC system, encoded by (SVEN_RS06685 and SVEN_RS26650 and SVEN_RS12920 and SVEN_RS31085 and SVEN_RS16065 and SVEN_RS35325 and SVEN_RS23940 and SVEN_RS19725 and SVEN_RS33490 and SVEN_RS26465 and SVEN_RS36505 and SVEN_RS14295 and SVEN_RS35155 and SVEN_RS33025 and SVEN_RS29340 and SVEN_RS16250 and SVEN_RS30500 and SVEN_RS13445 and SVEN_RS26970 and SVEN_RS05660 and SVEN_RS30895 and SVEN_RS27515 and SVEN_RS24550 and SVEN_RS23675 and SVEN_RS02985 and SVEN_RS25565 and SVEN_RS00575 and SVEN_RS26365 and SVEN_RS34730 and SVEN_RS18875 and SVEN_RS16355 and SVEN_RS23645 and SVEN_RS23640 and SVEN_RS05950 and SVEN_RS23350 and SVEN_RS23670 and SVEN_RS24980 and SVEN_RS34420 and SVEN_RS05945 and SVEN_RS00570 and SVEN_RS00565) or (SVEN_RS05945 and SVEN_RS00570 and SVEN_RS06685 and SVEN_RS26650 and SVEN_RS12920 and SVEN_RS16065 and SVEN_RS35325 and SVEN_RS23940 and SVEN_RS19725 and SVEN_RS33490 and SVEN_RS26465 and SVEN_RS36505 and SVEN_RS33025 and SVEN_RS29340 and SVEN_RS16250 and SVEN_RS30500 and SVEN_RS13445 and SVEN_RS26970 and SVEN_RS05660 and SVEN_RS24550 and SVEN_RS23675 and SVEN_RS25565 and SVEN_RS03920 and SVEN_RS00575 and SVEN_RS26365 and SVEN_RS02225 and SVEN_RS34730 and SVEN_RS23645 and SVEN_RS23640 and SVEN_RS05950 and SVEN_RS23350 and SVEN_RS23670 and SVEN_RS34420).
- L-Proline [extracellular] + H+ [extracellular] <-> L-Proline [cytoplasm] + H+ [cytoplasm]. L-proline reversible transport via proton symport, encoded by SVEN_RS00185 or SVEN_RS02515 or SVEN_RS25840 or SVEN_RS07815 or SVEN_RS13060 or SVEN_RS03240 or SVEN_RS00185 or SVEN_RS02515 or SVEN_RS25840 or SVEN_RS07815 or SVEN_RS13060 or SVEN_RS03240.
- L-Proline [extracellular] + Sodium [extracellular] -> L-Proline [cytoplasm] + Sodium [cytoplasm]. Na+/Proline-L symporter, encoded by SVEN_RS12990 or SVEN_RS24215.
- H2O [cytoplasm] + ATP [cytoplasm] + Putrescine [extracellular] -> Phosphate [cytoplasm] + ADP [cytoplasm] + H+ [cytoplasm] + Putrescine [cytoplasm]. putrescine transport via ABC system (EC 3.6.3.31), encoded by SVEN_RS26460 and SVEN_RS26400 and SVEN_RS26460 and SVEN_RS26400 and SVEN_RS06685 and SVEN_RS26650 and SVEN_RS12920 and SVEN_RS31085 and SVEN_RS33450 and SVEN_RS16065 and SVEN_RS35440 and SVEN_RS30010 and SVEN_RS35325 and SVEN_RS23940 and SVEN_RS25495 and SVEN_RS19725 and SVEN_RS33490 and SVEN_RS26465 and SVEN_RS12110 and SVEN_RS36505 and SVEN_RS14295 and SVEN_RS33025 and SVEN_RS29340 and SVEN_RS16250 and SVEN_RS30500 and SVEN_RS13445 and SVEN_RS26970 and SVEN_RS05660 and SVEN_RS30895 and SVEN_RS03765 and SVEN_RS24550 and SVEN_RS23675 and SVEN_RS25565 and SVEN_RS00575 and SVEN_RS26365 and SVEN_RS34730 and SVEN_RS16355 and SVEN_RS23645 and SVEN_RS05950 and SVEN_RS34420 and SVEN_RS26470 and SVEN_RS26475.
- H+ [extracellular] + Putrescine [extracellular] -> Putrescine [cytoplasm] + H+ [cytoplasm]. putrescine transport in via proton symport, encoded by SVEN_RS23440.
- H+ [extracellular] + Raffinose [extracellular] -> Raffinose [cytoplasm] + H+ [cytoplasm]. raffinose transport in via symport, no gene assigned.
- H2O [cytoplasm] + D-Ribose [extracellular] + ATP [cytoplasm] -> D-Ribose [cytoplasm] + Phosphate [cytoplasm] + H+ [cytoplasm] + ADP [cytoplasm]. D-ribose transport via ABC system (EC 3.6.3.17), encoded by (SVEN_RS33310 and SVEN_RS35080 and SVEN_RS31550 and SVEN_RS28880 and SVEN_RS26970 and SVEN_RS33275 and SVEN_RS30380 and SVEN_RS22610 and SVEN_RS33270 and SVEN_RS31555 and SVEN_RS33285 and SCO2749) or (SVEN_RS30370 and SVEN_RS30375 and SVEN_RS33310 and SVEN_RS35080 and SVEN_RS31550 and SVEN_RS28880 and SVEN_RS33275 and SVEN_RS30380 and SVEN_RS22610).
- H2O [cytoplasm] + ATP [cytoplasm] + L-Rhamnose [extracellular] -> L-Rhamnose [cytoplasm] + ADP [cytoplasm] + H+ [cytoplasm] + Phosphate [cytoplasm]. L-rhamnose transport via ABC system, encoded by SCO0808 and SCO0809 and SCO0810 and SVEN_RS33310 and SVEN_RS35080 and SVEN_RS31550 and SVEN_RS28880 and SVEN_RS33275 and SVEN_RS30380 and SVEN_RS22610.
- Salicin [extracellular] + Phosphoenolpyruvate [cytoplasm] -> Pyruvate [cytoplasm] + Salicin 6-phosphate [cytoplasm]. salicin transport via PEP:Pyr PTS, no gene assigned.
- H2O [cytoplasm] + ATP [cytoplasm] + D-Sorbitol [extracellular] -> Phosphate [cytoplasm] + H+ [cytoplasm] + ADP [cytoplasm] + D-Sorbitol [cytoplasm]. D-sorbitol transport via ABC system, encoded by SCO1898 and SVEN_RS33365 and SVEN_RS24320 and SVEN_RS12920 and SVEN_RS33450 and SVEN_RS16065 and SVEN_RS30010 and SVEN_RS35325 and SVEN_RS19725 and SVEN_RS33490 and SVEN_RS26465 and SVEN_RS14295 and SVEN_RS33025 and SVEN_RS29340 and SVEN_RS13445 and SVEN_RS03765 and SVEN_RS24550 and SVEN_RS23675 and SVEN_RS25565 and SVEN_RS00575 and SVEN_RS26365 and SVEN_RS34730 and SVEN_RS23645 and SVEN_RS05950.
- H+ [extracellular] + L-Serine [extracellular] <-> H+ [cytoplasm] + L-Serine [cytoplasm]. L-serine reversible transport via proton symport, no gene assigned.
- Shikimate [extracellular] + H+ [extracellular] -> Shikimate [cytoplasm] + H+ [cytoplasm]. shikimate transport in via proton symport, encoded by SVEN_RS00185 or SVEN_RS02515 or SVEN_RS25840 or SVEN_RS07815 or SVEN_RS13060 or SVEN_RS03240.
- 3 H+ [extracellular] + D-tartrate [extracellular] -> 3 H+ [cytoplasm] + D-tartrate [cytoplasm]. D-tartrate transport via proton symport (3 H), no gene assigned.
- H2O [cytoplasm] + Taurine [extracellular] + ATP [cytoplasm] -> ADP [cytoplasm] + Phosphate [cytoplasm] + H+ [cytoplasm] + Taurine [cytoplasm]. taurine transport via ABC system (EC 3.6.3.36), encoded by SVEN_RS33495 and SVEN_RS03760 and SVEN_RS12920 and SVEN_RS31085 and SVEN_RS33450 and SVEN_RS16065 and SVEN_RS19725 and SVEN_RS33490 and SVEN_RS26465 and SVEN_RS03340 and SVEN_RS33025 and SVEN_RS29340 and SVEN_RS16250 and SVEN_RS26970 and SVEN_RS05660 and SVEN_RS03765 and SVEN_RS00575 and SVEN_RS26365 and SVEN_RS34730 and SVEN_RS17770 and SVEN_RS16355 and SVEN_RS05950 and SCO7546.
- H2O [cytoplasm] + ATP [cytoplasm] + Thiamin [extracellular] -> Thiamin [cytoplasm] + ADP [cytoplasm] + H+ [cytoplasm] + Phosphate [cytoplasm]. thiamine transport via ABC system, encoded by SVEN_RS26355 and SVEN_RS26360 and SVEN_RS06685 and SVEN_RS26650 and SVEN_RS12920 and SVEN_RS33450 and SVEN_RS16065 and SVEN_RS30010 and SVEN_RS25495 and SVEN_RS19725 and SVEN_RS33490 and SVEN_RS26465 and SVEN_RS29340 and SVEN_RS16250 and SVEN_RS30500 and SVEN_RS13445 and SVEN_RS07065 and SVEN_RS26970 and SVEN_RS05660 and SVEN_RS30895 and SVEN_RS03765 and SVEN_RS24550 and SVEN_RS11300 and SVEN_RS00575 and SVEN_RS26365 and SVEN_RS05950 and SVEN_RS34420.
- Thymidine [extracellular] + H+ [extracellular] <-> H+ [cytoplasm] + Thymidine [cytoplasm]. thymidine transport in via proton symport, reversible, no gene assigned.
- Thymine [cytoplasm] + H+ [extracellular] <-> H+ [cytoplasm] + Thymine [extracellular]. thymine transport out via proton antiport, reversible, no gene assigned.
- H2O [cytoplasm] + Trehalose [extracellular] + ATP [cytoplasm] -> ADP [cytoplasm] + Trehalose [cytoplasm] + H+ [cytoplasm] + Phosphate [cytoplasm]. trehalose transport via ABC system, encoded by (SVEN_RS32790 and SVEN_RS32710 and SVEN_RS03010 and SVEN_RS29310 and SVEN_RS33370 and SVEN_RS00340 and SVEN_RS36460 and SVEN_RS09295 and SVEN_RS13365 and SVEN_RS28865 and SVEN_RS32810 and SVEN_RS24320 and SVEN_RS32815 and SVEN_RS36465 and SVEN_RS33365 and SVEN_RS24315 and SVEN_RS09300 and SVEN_RS29305) or (SVEN_RS03000 and SVEN_RS03005 and SVEN_RS09300 and SVEN_RS29305 and SVEN_RS12035 and SVEN_RS03010 and SVEN_RS29310 and SVEN_RS33370 and SVEN_RS09295 and SVEN_RS13365 and SVEN_RS28865 and SVEN_RS32810 and SVEN_RS24320).
- L-Tryptophan [extracellular] + H+ [extracellular] <-> L-Tryptophan [cytoplasm] + H+ [cytoplasm]. L-tryptophan reversible transport via proton symport, encoded by SVEN_RS11885 or SVEN_RS13160 or SVEN_RS11890 or SVEN_RS11875 or SVEN_RS06240.
- L-Tyrosine [extracellular] + H+ [extracellular] <-> H+ [cytoplasm] + L-Tyrosine [cytoplasm]. L-tyrosine reversible transport via proton symport, encoded by SVEN_RS11885 or SVEN_RS13160 or SVEN_RS11890 or SVEN_RS11875 or SVEN_RS06240.
- Uracil [extracellular] + H+ [extracellular] <-> H+ [cytoplasm] + Uracil [cytoplasm]. uracil transport in via proton symport, reversible, encoded by SVEN_RS05095.
- Urea [extracellular] <-> Urea [cytoplasm]. Urea transport via facilitate diffusion, encoded by SVEN_RS06120.
- Uridine [extracellular] + H+ [extracellular] <-> H+ [cytoplasm] + Uridine [cytoplasm]. uridine transport in via proton symport, reversible, no gene assigned.
- H2O [cytoplasm] + L-Valine [extracellular] + ATP [cytoplasm] -> Phosphate [cytoplasm] + L-Valine [cytoplasm] + H+ [cytoplasm] + ADP [cytoplasm]. L-valine transport via ABC system, encoded by (SVEN_RS31215 and SVEN_RS31210 and SVEN_RS31205 and SVEN_RS31200 and SVEN_RS08045 and SVEN_RS02810 and SVEN_RS22610 and SVEN_RS31195 and SVEN_RS02815 and SVEN_RS08050) or (SVEN_RS08030 and SVEN_RS08035 and SVEN_RS08040 and SVEN_RS33310 and SVEN_RS35080 and SVEN_RS31200 and SVEN_RS08045 and SVEN_RS06770 and SVEN_RS30500 and SVEN_RS28880 and SVEN_RS26970 and SVEN_RS02810 and SVEN_RS08050 and SVEN_RS24550 and SVEN_RS33275 and SVEN_RS34420 and SVEN_RS31200 and SVEN_RS08045 and SVEN_RS06775 and SVEN_RS31195 and SVEN_RS02815 and SVEN_RS08050) or (SVEN_RS35080 and SVEN_RS12920 and SVEN_RS31200 and SVEN_RS08045 and SVEN_RS26970 and SVEN_RS02810 and SVEN_RS06685 and SVEN_RS06775 and SVEN_RS31195 and SVEN_RS02810 and SVEN_RS02815 and SVEN_RS08050 and SCO7183 and SCO7184 and SCO7185).
- Vanillate [extracellular] + H+ [extracellular] <-> H+ [cytoplasm] + Vanillate [cytoplasm]. Vanillate/proton symport transport, no gene assigned.
- Xanthine [extracellular] + H+ [extracellular] -> H+ [cytoplasm] + Xanthine [cytoplasm]. xanthine transport in via proton symport, encoded by SVEN_RS30230 or SVEN_RS30240.
- Xanthosine [extracellular] + H+ [extracellular] <-> H+ [cytoplasm] + Xanthosine [cytoplasm]. Xanthosine transport via proton symport, no gene assigned.
- D-Xylose [extracellular] + H2O [cytoplasm] + ATP [cytoplasm] -> ADP [cytoplasm] + H+ [cytoplasm] + Phosphate [cytoplasm] + D-Xylose [cytoplasm]. D-xylose transport via ABC system, encoded by SVEN_RS33315 and SVEN_RS28875 and SVEN_RS35085 and SVEN_RS33310 and SVEN_RS35080 and SVEN_RS31550 and SVEN_RS08045 and SVEN_RS30500 and SVEN_RS28880 and SVEN_RS26970 and SVEN_RS33275 and SVEN_RS30380 and SVEN_RS22610 and SVEN_RS34420 and SVEN_RS35075 and SVEN_RS28885 and SVEN_RS33305.
- Xylitol [extracellular] + H2O [cytoplasm] + ATP [cytoplasm] -> Phosphate [cytoplasm] + Xylitol [cytoplasm] + H+ [cytoplasm] + ADP [cytoplasm]. xylitol transport via ABC system, encoded by SCO1898 and SVEN_RS33365 and SVEN_RS24320 and SVEN_RS12920 and SVEN_RS33450 and SVEN_RS16065 and SVEN_RS30010 and SVEN_RS35325 and SVEN_RS19725 and SVEN_RS33490 and SVEN_RS26465 and SVEN_RS14295 and SVEN_RS33025 and SVEN_RS29340 and SVEN_RS13445 and SVEN_RS03765 and SVEN_RS24550 and SVEN_RS23675 and SVEN_RS25565 and SVEN_RS00575 and SVEN_RS26365 and SVEN_RS34730 and SVEN_RS23645 and SVEN_RS05950.
- H2O [cytoplasm] + L-Arginine [extracellular] + ATP [cytoplasm] -> L-Arginine [cytoplasm] + ADP [cytoplasm] + H+ [cytoplasm] + Phosphate [cytoplasm]. L-arginine transport via ABC system (EC 3.6.3.21), encoded by SCO2828 and SCO2829 and SCO2830 and SVEN_RS06685 and SVEN_RS14485 and SVEN_RS12920 and SVEN_RS31085 and SVEN_RS16065 and SVEN_RS35440 and SVEN_RS35325 and SVEN_RS30300 and SVEN_RS23940 and SVEN_RS25495 and SVEN_RS33490 and SVEN_RS26465 and SVEN_RS25560 and SVEN_RS36505 and SVEN_RS14295 and SVEN_RS35155 and SVEN_RS33025 and SVEN_RS16250 and SVEN_RS30500 and SVEN_RS13445 and SVEN_RS26970 and SVEN_RS05660 and SVEN_RS30895 and SVEN_RS27515 and SVEN_RS24550 and SVEN_RS23675 and SVEN_RS25565 and SVEN_RS35160 and SVEN_RS03920 and SVEN_RS00575 and SVEN_RS26365 and SVEN_RS34730 and SVEN_RS16355 and SVEN_RS23645 and SVEN_RS23640 and SVEN_RS05950 and SVEN_RS23350 and SVEN_RS23670 and SVEN_RS34420.
- L-Arginine [extracellular] + Agmatine [cytoplasm] <-> L-Arginine [cytoplasm] + Agmatine [extracellular]. Arginine/agmatine antiport, encoded by SVEN_RS31440.
- L-Arginine [cytoplasm] + H+ [extracellular] -> H+ [cytoplasm] + L-Arginine [extracellular]. L-arginine transport out via proton antiport, encoded by SCO7308.
- H+ [extracellular] + Citrate [cytoplasm] -> H+ [cytoplasm] + Citrate [extracellular]. citrate transport out via proton antiport, no gene assigned.
- Succinate [cytoplasm] + Citrate [extracellular] -> Succinate [extracellular] + Citrate [cytoplasm]. Citrate transport via succinate antiport, encoded by SCO2144.
- 2 H+ [extracellular] + Succinate [extracellular] -> 2 H+ [cytoplasm] + Succinate [cytoplasm]. succinate transport via proton symport (2 H), encoded by SVEN_RS15405 or SVEN_RS25235.
- L-Cysteine [extracellular] + H2O [cytoplasm] + ATP [cytoplasm] -> ADP [cytoplasm] + L-Cysteine [cytoplasm] + H+ [cytoplasm] + Phosphate [cytoplasm]. L-cysteine uptake via ABC system (EC 3.6.3.21), encoded by SVEN_RS34190 or SVEN_RS02455 or SVEN_RS25355 or SVEN_RS02460 or SVEN_RS25360 or SVEN_RS11145 or SVEN_RS03790 or SVEN_RS18355 or SVEN_RS11085 or SVEN_RS11080 or SVEN_RS12560 or SVEN_RS32030 or SVEN_RS34965 or SVEN_RS11140.
- H2O [cytoplasm] + L-Cysteine [cytoplasm] + ATP [cytoplasm] -> L-Cysteine [extracellular] + ADP [cytoplasm] + H+ [cytoplasm] + Phosphate [cytoplasm]. L-cysteine export via ABC system, encoded by SVEN_RS34190 or SVEN_RS02455 or SVEN_RS25355 or SVEN_RS02460 or SVEN_RS25360 or SVEN_RS11145 or SVEN_RS03790 or SVEN_RS18355 or SVEN_RS11085 or SVEN_RS11080 or SVEN_RS12560 or SVEN_RS32030 or SVEN_RS34965 or SVEN_RS11140.
- L-Cysteine [cytoplasm] -> L-Cysteine [extracellular]. L-cysteine export via facilitated transport, encoded by SVEN_RS12530.
- H2O [cytoplasm] + ATP [cytoplasm] + L-Lysine [extracellular] -> L-Lysine [cytoplasm] + Phosphate [cytoplasm] + H+ [cytoplasm] + ADP [cytoplasm]. L-lysine transport via ABC system (EC 3.6.3.21), encoded by SCO2828 and SCO2829 and SCO2830 and SVEN_RS06685 and SVEN_RS14485 and SVEN_RS12920 and SVEN_RS31085 and SVEN_RS16065 and SVEN_RS35440 and SVEN_RS35325 and SVEN_RS30300 and SVEN_RS23940 and SVEN_RS25495 and SVEN_RS33490 and SVEN_RS26465 and SVEN_RS25560 and SVEN_RS36505 and SVEN_RS14295 and SVEN_RS35155 and SVEN_RS33025 and SVEN_RS16250 and SVEN_RS30500 and SVEN_RS13445 and SVEN_RS26970 and SVEN_RS05660 and SVEN_RS30895 and SVEN_RS27515 and SVEN_RS24550 and SVEN_RS23675 and SVEN_RS25565 and SVEN_RS35160 and SVEN_RS03920 and SVEN_RS00575 and SVEN_RS26365 and SVEN_RS34730 and SVEN_RS16355 and SVEN_RS23645 and SVEN_RS23640 and SVEN_RS05950 and SVEN_RS23350 and SVEN_RS23670 and SVEN_RS34420.
- L-Lysine [cytoplasm] + H+ [extracellular] -> L-Lysine [extracellular] + H+ [cytoplasm]. L-lysine transport out via proton antiport, encoded by SCO7308.
- H+ [extracellular] + L-Lysine [extracellular] -> L-Lysine [cytoplasm] + H+ [cytoplasm]. L-lysine transport in via proton symport, encoded by SVEN_RS11885 or SVEN_RS13160 or SVEN_RS11890 or SVEN_RS11875 or SVEN_RS06240.
- L-Malate [extracellular] + 2 H+ [extracellular] -> 2 H+ [cytoplasm] + L-Malate [cytoplasm]. Malate transport via proton symport (2 H), encoded by SVEN_RS15405 or SVEN_RS25235.
- L-Malate [cytoplasm] + H+ [extracellular] -> H+ [cytoplasm] + L-Malate [extracellular]. L-malate transport out via proton antiport, no gene assigned.
- H2O [cytoplasm] + Spermidine [extracellular] + ATP [cytoplasm] -> ADP [cytoplasm] + Spermidine [cytoplasm] + H+ [cytoplasm] + Phosphate [cytoplasm]. spermidine transport via ABC system (EC 3.6.3.31), encoded by SVEN_RS26460 and SVEN_RS26400 and SVEN_RS26460 and SVEN_RS26400 and SVEN_RS06685 and SVEN_RS26650 and SVEN_RS12920 and SVEN_RS31085 and SVEN_RS33450 and SVEN_RS16065 and SVEN_RS35440 and SVEN_RS30010 and SVEN_RS35325 and SVEN_RS23940 and SVEN_RS25495 and SVEN_RS19725 and SVEN_RS33490 and SVEN_RS26465 and SVEN_RS12110 and SVEN_RS36505 and SVEN_RS14295 and SVEN_RS33025 and SVEN_RS29340 and SVEN_RS16250 and SVEN_RS30500 and SVEN_RS13445 and SVEN_RS26970 and SVEN_RS05660 and SVEN_RS30895 and SVEN_RS03765 and SVEN_RS24550 and SVEN_RS23675 and SVEN_RS25565 and SVEN_RS00575 and SVEN_RS26365 and SVEN_RS34730 and SVEN_RS16355 and SVEN_RS23645 and SVEN_RS05950 and SVEN_RS34420 and SVEN_RS26470 and SVEN_RS26475.
- Spermidine [cytoplasm] + H+ [extracellular] -> H+ [cytoplasm] + Spermidine [extracellular]. spermidine transport out via proton antiport, encoded by SVEN_RS07595.
- H2O [cytoplasm] + ATP [cytoplasm] + L-Threonine [extracellular] -> Phosphate [cytoplasm] + L-Threonine [cytoplasm] + H+ [cytoplasm] + ADP [cytoplasm]. L-threonine transport via ABC system, encoded by (SVEN_RS31215 and SVEN_RS31210 and SVEN_RS31205 and SVEN_RS31200 and SVEN_RS08045 and SVEN_RS02810 and SVEN_RS22610 and SVEN_RS31195 and SVEN_RS02815 and SVEN_RS08050) or (SVEN_RS08030 and SVEN_RS08035 and SVEN_RS08040 and SVEN_RS33310 and SVEN_RS35080 and SVEN_RS31200 and SVEN_RS08045 and SVEN_RS06770 and SVEN_RS30500 and SVEN_RS28880 and SVEN_RS26970 and SVEN_RS02810 and SVEN_RS08050 and SVEN_RS24550 and SVEN_RS33275 and SVEN_RS34420 and SVEN_RS31200 and SVEN_RS08045 and SVEN_RS06775 and SVEN_RS31195 and SVEN_RS02815 and SVEN_RS08050) or (SVEN_RS35080 and SVEN_RS12920 and SVEN_RS31200 and SVEN_RS08045 and SVEN_RS26970 and SVEN_RS02810 and SVEN_RS06685 and SVEN_RS06775 and SVEN_RS31195 and SVEN_RS02810 and SVEN_RS02815 and SVEN_RS08050 and SCO7183 and SCO7184 and SCO7185).
- L-Threonine [cytoplasm] + H+ [extracellular] -> L-Threonine [extracellular] + H+ [cytoplasm]. L-threonine efflux transport via proton antiport, encoded by SVEN_RS20670 or SVEN_RS00715.